One subsystem of 295405.11 (emmamglass/PATHGENN), a genome-scale metabolic model of Bacteroides fragilis YCH46: 5 reactions and 46 genes.
The model file names no subsystems; reactions are grouped by the subsystem or pathway that their identifiers have in BiGG, VMH, KEGG or MetaCyc, so a group may be only a fragment of its pathway.
Gene identifiers with a prefix, such as fgl:EM308_03155, appear to be sequence matches in KEGG and can belong to other species.

1. R06099, EC 3.2.1.23
   LacCer + H2O ⇌ alpha-D-Galactose + Glucocerebroside  (cytosol)
   Genes: fgl:EM308_03155 or bfr:BF3375 or alus:STSP2_02529 or tsc:TSC_c19250 or ttf:THTE_2820 or ttj:TTHB032 or lrs:PX52LOC_03356 or alus:STSP2_02465 or pgs:CPT03_12245 or bfr:BF3244 or ctx:Clo1313_2861 or bfr:BF1664 or bfr:BF0929 or bfr:BF0380 or bfr:BF0192 or bfr:BF0736 or pmw:B2K_29645 or luo:HHL09_23130 or bfr:BF0030 or vbl:L21SP4_02132 or grc:GI584_08315 or bfr:BF1738

2. D-galactosyl-N-acylsphingosine galactohydrolase, EC 3.2.1.46
   H2O + Cerebroside ⇌ Ceramide + alpha-D-Galactose  (cytosol)
   Genes: wfu:AXE80_06115

3. Sulfatide sulfohydrolase, EC 3.1.6.1, 3.1.6.8
   Sulfatide + H2O ⇌ Sulfate + H+ + Cerebroside  (cytosol)
   Genes: bcac:CGC64_04205 or bfr:BF0070 or camu:CA2015_3886 or phl:KKY_3091 or sli:Slin_6288 or ttf:THTE_0881 or plw:D5F53_27840 or ahz:APS56_13700 or spik:EXU85_28155

4. Acylneuraminyl hydrolase, EC 3.2.1.18
   Cerebroside + 5-acetamido-3,5-dideoxy-D-glycero-beta-D-galacto-non-2-ulopyranosonate ⇌ GM4 + H2O  (cytosol)
   Genes: bvo:Pan97_06090 or erm:EYR00_12930 or tpyo:X956_00875 or bfr:BF1729 or bfr:BF3936 or elt:FGE20_10510 or muh:HYN43_014575 or bfr:BF4242 or gmr:GmarT_15390

5. Digalactosylceramide galactohydrolase, EC 3.2.1.22
   Digalactosylceramide + H2O ⇌ beta D-Galactose + Cerebroside  (cytosol)
   Genes: bfr:BF0287 or bfr:BF4391 or bfr:BF0550 or bfr:BF1485 or sphn:BV902_06600

Subsystem: Sphingolipid metabolism